cotewii_protein (tomstoten/bionetwork_project): Fructose and mannose metabolism
Organism: an organism or community that the file does not name
7 reactions and 12 genes.
The model file names no subsystems; reactions are grouped by the subsystem or pathway that their identifiers have in BiGG, VMH, KEGG or MetaCyc, so a group may be only a fragment of its pathway.
The model names genes by KEGG entries, such as arc:ABLL_2688. These are probably homologs, not this organism's own genes.

- GTP + D-Mannose1-phosphate => GDP-mannose + PPi in the cytosol. Mannose-1-Phosphate Guanylyltransferase (EC 2.7.7.13), encoded by arc:ABLL_2688.
- D-mannose-6-phosphate <=> 6-O-phosphonato-beta-D-fructofuranose in the cytosol. D-mannose-6-phosphate aldose-ketose-isomerase (EC 5.3.1.8), encoded by arc:ABLL_2688 or mcac:MCCP01_0559 or myt:MYE_02635 or stab:STABA_v1c01790.
- D-mannitol-1-phosphate + NAD <=> NADH + H+ + 6-O-phosphonato-beta-D-fructofuranose in the cytosol. D-Mannitol-1-Phosphate:Nad+ 5-Oxidoreductase (EC 1.1.1.140), encoded by mcp:MCAP_0032.
- NAD + D-mannitol-1-phosphate <=> NADH + H+ + D-fructose-6-phosphate in the cytosol. D-sorbitol-6-phosphate:NAD 2-oxidoreductase (EC 1.1.1.140), encoded by mml:MLC_0190.
- D-Mannitol + Protein N-pros-phosphohistidine <=> 1-O-phosphonato-D-mannitol + Protein histidine in the cytosol. Protein-N(pai)-phosphohistidine:sugar N(pai)-phosphotransferase (EC 2.7.1.69), encoded by mcp:MCAP_0028 or dat:HRM2_08670 or mcac:MCCP01_0034.
- D-Allose 6-phosphate <=> Allulose 6-phosphate in the cytosol. D-Allose-6-Phosphate Aldose-Ketose-Isomerase (EC 5.3.1.-), encoded by myt:MYE_00655.
- D-fructose-1-phosphate <=> D-Glyceraldehyde + Glycerone-phosphate in the cytosol. D-Fructose 1-phosphate D-glyceraldehyde-3-phosphate-lyase (EC 4.1.2.13), encoded by scj:SCANT_v1c09820 or myt:MYE_03750.